# Inositol phosphate metabolism - Candidatus Kinetoplastidibacterium blastocrithidiae TCC012E
KEGG pathway kbt00562
Organism: Candidatus Kinetoplastidibacterium blastocrithidiae TCC012E (Prokaryotes > Bacteria > Betaproteobacteria > Kinetoplastidibacterium)
Genes are placed on KEGG's reference pathway by orthology. The organism may not use every step.
Class: Metabolism > Carbohydrate metabolism

[Reactions]
* 1D-myo-Inositol 3-phosphate => myo-Inositol. 1D-myo-Inositol 3-phosphate + H2O <=> myo-Inositol + Orthophosphate (R01187, EC 3.1.3.25). Catalysed by myo-inositol-1(or 4)-monophosphatase: BCUE_0333, BCUE_0385.
* Inositol 1-phosphate => myo-Inositol. Inositol 1-phosphate + H2O <=> myo-Inositol + Orthophosphate (R01185, EC 3.1.3.25). Catalysed by myo-inositol-1(or 4)-monophosphatase: BCUE_0333, BCUE_0385.
* Glycerone phosphate => D-Glyceraldehyde 3-phosphate. D-Glyceraldehyde 3-phosphate <=> Glycerone phosphate (R01015, EC 5.3.1.1). Catalysed by triosephosphate isomerase (TIM): BCUE_0783.
* myo-Inositol 4-phosphate => myo-Inositol. myo-Inositol 4-phosphate + H2O <=> myo-Inositol + Orthophosphate (R01186, EC 3.1.3.25). Catalysed by myo-inositol-1(or 4)-monophosphatase: BCUE_0333, BCUE_0385.
